# Cardiolipin Biosynthesis CL(i-13:0/a-13:0/i-17:0/i-24:0)[rac] (SMP0408961)

Organism: Mus musculus
Category: Metabolite Pathway / Metabolic

## Description
Cardiolipin (CL) is an important component of the inner mitochondrial membrane where it constitutes about 20% of the total lipid composition. It is essential for the optimal function of numerous enzymes that are involved in mitochondrial energy metabolism (Wikipedia). Cardiolipin biosynthesis occurs mainly in the mitochondria, but there also exists an alternative synthesis route for CDP-diacylglycerol that takes place in the endoplasmic reticulum. This second route may supplement this pathway. All membrane-localized enzymes are coloured dark green in the image. First, dihydroxyacetone phosphate (or glycerone phosphate) from glycolysis is used by the cytosolic enzyme glycerol-3-phosphate dehydrogenase [NAD(+)] to synthesize sn-glycerol 3-phosphate. Second, the mitochondrial outer membrane enzyme glycerol-3-phosphate acyltransferase esterifies an acyl-group to the sn-1 position of sn-glycerol 3-phosphate to form 1-acyl-sn-glycerol 3-phosphate (lysophosphatidic acid or LPA). Third, the enzyme 1-acyl-sn-glycerol-3-phosphate acyltransferase converts LPA into phosphatidic acid (PA or 1,2-diacyl-sn-glycerol 3-phosphate) by esterifying an acyl-group to the sn-2 position of the glycerol backbone. PA is then transferred to the inner mitochondrial membrane to continue cardiolipin synthesis. Fourth, magnesium-dependent phosphatidate cytidylyltransferase catalyzes the conversion of PA into CDP-diacylglycerol. Fifth, CDP-diacylglycerol--glycerol-3-phosphate 3-phosphatidyltransferase synthesizes phosphatidylglycerophosphate (PGP). Sixth, phosphatidylglycerophosphatase and protein-tyrosine phosphatase dephosphorylates PGP to form phosphatidylglycerol (PG). Last, cardiolipin synthase catalyzes the synthesis of cardiolipin by transferring a phosphatidyl group from a second CDP-diacylglycerol to PG. It requires a divalent metal cation cofactor.

## Reactions among these elements
1. Dihydroxyacetone phosphate + NADH => Glycerol 3-phosphate + NAD; catalysed by Glycerol-3-phosphate dehydrogenase [NAD(+)], cytoplasmic (Gpd1)
2. Isotridecanoyl-CoA + Glycerol 3-phosphate => Coenzyme A + LysoPA(i-13:0/0:0); catalysed by Glycerol-3-phosphate acyltransferase
3. LysoPA(i-13:0/0:0) + Anteisotridecanoyl-CoA => PA(i-13:0/a-13:0) + Coenzyme A; catalysed by 1-Acyl-sn-glycerol-3-phosphate acyltransferase epsilon
4. Cytidine triphosphate + PA(i-13:0/a-13:0) => Pyrophosphate + CDP-DG(i-13:0/a-13:0); catalysed by Phosphatidate cytidylyltransferase 2
5. CDP-DG(i-13:0/a-13:0) + Glycerol 3-phosphate => PGP(i-13:0/a-13:0) + Cytidine monophosphate; catalysed by CDP-diacylglycerol--glycerol-3-phosphate 3-phosphatidyltransferase, mitochondrial

## Proteins
Glycerol-3-phosphate dehydrogenase [NAD(+)], cytoplasmic (Gpd1, P13707); Glycerol-3-phosphate dehydrogenase [NAD(+)], cytoplasmic (Gpd1, Q5DTS5); 1-Acyl-sn-glycerol-3-phosphate acyltransferase epsilon (Agpat5, Q9D1E8); 1-acyl-sn-glycerol-3-phosphate acyltransferase epsilon (Agpat5, Q8CGN6); Phosphatidate cytidylyltransferase 2 (Cds2, Q99L43); Phosphatidate cytidylyltransferase 2 (Cds2, Q6NSU1); CDP-diacylglycerol--glycerol-3-phosphate 3-phosphatidyltransferase, mitochondrial (Pgs1, Q8BHF7); CDP-diacylglycerol--glycerol-3-phosphate 3-phosphatidyltransferase, mitochondrial (Pgs1, Q8R4R7); Phosphatidylglycerophosphatase and protein-tyrosine phosphatase 1 (Ptpmt1, Q66GT5); Phosphatidylglycerophosphatase and protein-tyrosine phosphatase 1 (Ptpmt1, Q9D622); Glycerol-3-phosphate acyltransferase; Cardiolipin synthase

## Genes in the diagram
Gpam, Crls1

## Metabolites
Anteisotridecanoyl-CoA; CDP-DG(i-13:0/a-13:0); CDP-DG(i-17:0/i-24:0); Coenzyme A; Cytidine monophosphate; Cytidine triphosphate; Dihydroxyacetone phosphate; Glycerol 3-phosphate; Hydrogen Ion; Isotridecanoyl-CoA; LysoPA(i-13:0/0:0); NAD; NADH; PA(i-13:0/a-13:0); PG(16:0/16:0); PGP(i-13:0/a-13:0); Phosphate; Pyrophosphate; Water

## References
PMID 3027100, PMID 3755721, PMID 3015943, PMID 1721057, PMID 16682971, PMID 16141072